inosine-5'-phosphate biosynthesis II in an organism or community that the file does not name
Subsystem of filtered-Reactions.tbl (DriesClose/Validation-PaRMMoSaHN), a genome-scale metabolic model of an organism or community that the file does not name. It holds 3 reactions and 1 gene.

1. N6-(1,2-dicarboxyethyl)AMP AMP-lyase (fumarate-forming), EC 4.3.2.2
   Adenylosuccinate <-> AMP + Fumarate  (cytosol)

2. 1-(5'-Phosphoribosyl)-5-amino-4-(N-succinocarboxamide)-imidazole AMP-lyase, EC 4.3.2.2
   SAICAR <-> H+ + Fumarate + AICAR  (cytosol)

3. 1-(5-Phosphoribosyl)-5-amino-4-carboxyimidazole:L-aspartate ligase (ADP-forming), EC 6.3.2.6
   ATP + L-Aspartate + 5'-Phosphoribosyl-4-carboxy-5-aminoimidazole -> H+ + ADP + Phosphate + SAICAR  (cytosol)
   Genes: BPNJPA_05915